Phenylobacterium-zucineum (paromita98/RECONSTRUCTION-OF-GENOME-SCALE-METABOLIC-MODEL): pyrimidine deoxyribonucleotides de novo biosynthesis I
Organism: Phenylobacterium zucineum
50 reactions and 9 genes.

- H2O + ATP => H+ + ADP + Phosphate in the cytosol. ATP phosphohydrolase (protein-secreting) (EC 7.1.2.2, 3.6.3.14), encoded by NC_011144_1_237959_239488 or NC_011144_1_3634554_3633058 or NC_011144_1_531468_532214 or NC_011144_1_542018_540570.
- H2O + NAD => 2 H+ + AMP + Nicotinamide ribonucleotide in the cytosol. NAD+ phosphohydrolase (EC 3.6.1.9, 3.6.1.19), encoded by NC_011144_1_2481645_2481091.
- ATP + 2'-Deoxy-5-hydroxymethylcytidine-5'-diphosphate <=> ADP + 2'-Deoxy-5-hydroxymethylcytidine-5'-triphosphate in the cytosol. ATP:2'-deoxy-5-hydroxymethylcytidine-5'-diphosphate phosphotransferase (EC 2.7.4.6), encoded by NC_011144_1_2038278_2037862.
- ATP + UDP <=> ADP + UTP in the cytosol. ATP:UDP phosphotransferase (EC 2.7.4.6), encoded by NC_011144_1_2038278_2037862.
- H2O + UTP => H+ + Phosphate + UDP in the cytosol. UTP phosphohydrolase (EC 3.6.1.15), no gene assigned.
- H2O + UTP => 2 H+ + PPi + UMP in the cytosol. Uridine triphosphate pyrophosphohydrolase (EC 3.6.1.9, 3.6.1.19), encoded by NC_011144_1_2481645_2481091.
- H2O + FAD => 2 H+ + AMP + FMN in the cytosol. FAD nucleotidohydrolase (EC 3.6.1.9, 3.6.1.19), encoded by NC_011144_1_2481645_2481091.
- 5-10-Methylenetetrahydrofolate + dUMP + FMNH2 <=> H+ + FMN + Tetrahydrofolate + dTMP in the cytosol. TMDSf (EC 2.1.1.45), encoded by NC_011144_1_904288_903488.
- H+ + ATP + dTMP <=> ADP + dTDP in the cytosol. ATP:dTMP phosphotransferase (EC 2.7.4.12, 2.7.4.13, 2.7.4.9), encoded by NC_011144_1_1810570_1809962.
- ATP + dTDP <=> ADP + TTP in the cytosol. ATP:dTDP phosphotransferase (EC 2.7.4.6), encoded by NC_011144_1_2038278_2037862.
- H2O + TTP => H+ + Phosphate + dTDP in the cytosol. NUCLEOSIDE-TRIPHOSPHATASE-RXN (EC 3.6.1.15), no gene assigned.
- H2O + UDP-glucose => 2 H+ + UMP + Glucose-1-phosphate in the cytosol. UDP-glucose glucophosphohydrolase (EC 3.6.1.9, 3.6.1.19), encoded by NC_011144_1_2481645_2481091.
- ATP + GDP <=> ADP + GTP in the cytosol. ATP:GDP phosphotransferase (EC 2.7.4.6), encoded by NC_011144_1_2038278_2037862.
- H2O + GTP => H+ + Phosphate + GDP in the cytosol. GTP phosphohydrolase (vesicle-releasing) (EC 3.6.1.15), no gene assigned.
- H2O + GTP => 2 H+ + PPi + GMP in the cytosol. GTP diphosphohydrolase (diphosphate-forming) (EC 3.6.1.9, 3.6.1.19), encoded by NC_011144_1_2481645_2481091.
- H2O + 3-phosphoadenylylsulfate => 2 H+ + Adenosine 3-5-bisphosphate + Sulfate in the cytosol. 3'-phosphoadenylyl-sulfate sulfohydrolase (EC 3.6.1.9, 3.6.1.19), encoded by NC_011144_1_2481645_2481091.
- H2O + TPP => 2 H+ + Phosphate + Thiamine phosphate in the cytosol. Thiamin diphosphate phosphohydrolase (EC 3.6.1.15), no gene assigned.
- H2O + XTP => 2 H+ + PPi + XMP in the cytosol. XTP pyrophosphohydrolase (EC 3.6.1.9, 3.6.1.19), encoded by NC_011144_1_2481645_2481091.
- H2O + Deamido-NAD => 2 H+ + AMP + Nicotinate ribonucleotide in the cytosol. Deamino-NAD+ nucleotidohydrolase (EC 3.6.1.9, 3.6.1.19), encoded by NC_011144_1_2481645_2481091.
- H2O + Dephospho-CoA => 2 H+ + AMP + Phosphopantetheine in the cytosol. Dephospho-CoA nucleotidohydrolase (EC 3.6.1.9, 3.6.1.19), encoded by NC_011144_1_2481645_2481091.
- H2O + Dinucleotide => 2 Mononucleotide in the cytosol. Dinucleotide nucleotidohydrolase (EC 3.6.1.9, 3.6.1.19), encoded by NC_011144_1_2481645_2481091.
- H2O + XTP => H+ + Phosphate + XDP in the cytosol. nucleoside-triphosphatase (XTP) (EC 3.6.1.15), no gene assigned.
- H2O + 6-Thioinosine-5'-triphosphate => H+ + PPi + 6-Thioinosine 5'-monophosphate in the cytosol. inosine triphosphate pyrophosphatase (EC 3.6.1.9, 3.6.1.19), encoded by NC_011144_1_2481645_2481091.
- ATP + NDP <=> ADP + NTP in the cytosol. ATP:nucleoside-diphosphate phosphotransferase (EC 2.7.4.6), encoded by NC_011144_1_2038278_2037862.
- H2O + NTP => H+ + Phosphate + NDP in the cytosol. NTP phosphohydrolase (EC 3.6.1.15), no gene assigned.
- H2O + CTP => H+ + Phosphate + CDP in the cytosol. CTP phosphohydrolase (EC 3.6.1.15), no gene assigned.
- ATP + CDP <=> ADP + CTP in the cytosol. ATP:CDP phosphotransferase (EC 2.7.4.6), encoded by NC_011144_1_2038278_2037862.
- CDP + trdrd => H2O + dCDP + trdox in the cytosol. 2'-Deoxycytidine diphosphate:oxidized-thioredoxin 2'-oxidoreductase (EC 1.17.4.1), encoded by NC_011144_1_688601_690187.
- ATP + dCDP <=> ADP + dCTP in the cytosol. ATP:dCDP phosphotransferase (EC 2.7.4.6), encoded by NC_011144_1_2038278_2037862.
- H2O + dCTP => H+ + Phosphate + dCDP in the cytosol. nucleoside triphosphate phosphohydrolase (EC 3.6.1.15), no gene assigned.
- H2O + trdox + 2'-Deoxyribonucleoside diphosphate <=> trdrd + Ribonucleoside diphosphate in the cytosol. 2'-Deoxyribonucleoside diphosphate:oxidized-thioredoxin 2'-oxidoreductase (EC 1.17.4.1), encoded by NC_011144_1_688601_690187.
- ADP + trdrd => H2O + dADP + trdox in the cytosol. 2'-Deoxyadenosine 5'-diphosphate:oxidized-thioredoxin 2'-oxidoreductase (EC 1.17.4.1), encoded by NC_011144_1_688601_690187.
- ATP + dADP <=> ADP + dATP in the cytosol. ATP:dADP phosphotransferase (EC 2.7.4.6), encoded by NC_011144_1_2038278_2037862.
- H2O + dATP => H+ + Phosphate + dADP in the cytosol. nucleoside triphosphate phosphohydrolase (EC 3.6.1.15), no gene assigned.
- GDP + trdrd => H2O + dGDP + trdox in the cytosol. 2'-Deoxyguanosine 5'-diphosphate:oxidized-thioredoxin 2'-oxidoreductase (EC 1.17.4.1), encoded by NC_011144_1_688601_690187.
- ATP + dGDP <=> ADP + dGTP in the cytosol. ATP:dGDP phosphotransferase (EC 2.7.4.6), encoded by NC_011144_1_2038278_2037862.
- H2O + dGTP => 2 H+ + PPi + dGMP in the cytosol. 2'-Deoxyguanosine 5'-triphosphate diphosphohydrolase (EC 3.6.1.9, 3.6.1.19), encoded by NC_011144_1_2481645_2481091.
- H2O + dGTP => H+ + Phosphate + dGDP in the cytosol. nucleoside triphosphate phosphohydrolase (EC 3.6.1.15), no gene assigned.
- UDP + trdrd => H2O + dUDP + trdox in the cytosol. 2'-Deoxyuridine 5'-diphosphate:oxidized-thioredoxin 2'-oxidoreductase (EC 1.17.4.1), encoded by NC_011144_1_688601_690187.
- H+ + ATP + dUMP <=> ADP + dUDP in the cytosol. ATP:dUMP phosphotransferase (EC 2.7.4.12, 2.7.4.13, 2.7.4.9), encoded by NC_011144_1_1810570_1809962.
- ATP + dUDP <=> ADP + dUTP in the cytosol. ATP:dUDP phosphotransferase (EC 2.7.4.6), encoded by NC_011144_1_2038278_2037862.
- H2O + dUTP => 2 H+ + PPi + dUMP in the cytosol. dUTP nucleotidohydrolase (EC 3.6.1.9, 3.6.1.19), encoded by NC_011144_1_2481645_2481091.
- 5-10-Methylenetetrahydrofolate + dUMP => Dihydrofolate + dTMP in the cytosol. 5,10-Methylenetetrahydrofolate:dUMP C-methyltransferase (EC 2.1.1.45), encoded by NC_011144_1_904288_903488.
- H2O + dUTP => H+ + Phosphate + dUDP in the cytosol. dUTP nucleotidohydrolase (EC 3.6.1.15), no gene assigned.
- H2O + ITP => H+ + Phosphate + IDP in the cytosol. ITP phosphohydrolase (EC 3.6.1.15), no gene assigned.
- ATP + IDP <=> ADP + ITP in the cytosol. ATP:IDP phosphotransferase (EC 2.7.4.6), encoded by NC_011144_1_2038278_2037862.
- H2O + ITP => 2 H+ + PPi + IMP in the cytosol. Inosine 5'-triphosphate pyrophosphohydrolase (EC 3.6.1.9, 3.6.1.19), encoded by NC_011144_1_2481645_2481091.
- ATP + dIDP <=> ADP + dITP in the cytosol. ATP:dIDP phosphotransferase (EC 2.7.4.6), encoded by NC_011144_1_2038278_2037862.
- H2O + dITP => 2 H+ + PPi + dIMP in the cytosol. 2'-Deoxyinosine-5'-triphosphate pyrophosphohydrolase (EC 3.6.1.9, 3.6.1.19), encoded by NC_011144_1_2481645_2481091.
- H2O + dITP => H+ + Phosphate + dIDP in the cytosol. nucleoside-triphosphatase (dITP) (EC 3.6.1.15), no gene assigned.